A KEGG organism pathway
Organism: Klebsiella variicola DX120E (Prokaryotes > Bacteria > Enterobacteria > Klebsiella)
Derived from the reference map by orthology, which does not show that the pathway is active here.

[Interactions and regulation (reference wiring, genes placed by orthology)]
- Maltose activates KR75_09635 [malE].
- D-Ribose activates KR75_08300 [rbsB] group (KR75_08300 [rbsB], KR75_09965 [rbsB], KR75_15135 [rbsB], KR75_21305 [rbsB]).
- D-Galactose activates KR75_00400 [mglB].
- Dipeptide activates KR75_07060 [dppA]/KR75_22390 [dppA].

[Genes]
- KR75_09635: maltose ABC transporter substrate-binding protein MalE [K10108]
- KR75_08300: D-ribose ABC transporter substrate-binding protein RbsB [K10439]
- KR75_09965: transcriptional regulator [K10439]
- KR75_15135: ABC transporter substrate-binding protein [K10439]
- KR75_21305: sugar ABC transporter substrate-binding protein [K10439]
- KR75_00400: methyl-galactoside ABC transporter substrate-binding protein [K10540]
- KR75_07060: peptide ABC transporter substrate-binding protein [K12368]
- KR75_22390: peptide ABC transporter substrate-binding protein [K12368]

This pathway is Bacterial chemotaxis - Klebsiella variicola DX120E.
KEGG pathway kvd02030
Class: Cellular Processes > Cell motility
